Terpenoid backbone biosynthesis in Escherichia coli O157 H7 str G5101
Subsystem of AGORA2 Escherichia coli O157 H7 str G5101, a genome-scale metabolic model of Escherichia coli O157 H7 str G5101, version 2.01. It holds 16 reactions and 9 genes.

- Glyceraldehyde 3-phosphate + H+ + Pyruvate => CO2 + 1-deoxy-D-xylulose 5-phosphate in the cytosol. 1-deoxy-D-xylulose 5-phosphate synthase (EC 4.1.3.37), encoded by 926026.3.3453.peg.
- 1-deoxy-D-xylulose 5-phosphate + H+ + NADPH <=> 2-C-methyl-D-erythritol 4-phosphate + NADP+ in the cytosol. 1-deoxy-D-xylulose reductoisomerase, reversible (EC 1.1.1.267), encoded by ECO5101_RS13665.
- 2-C-methyl-D-erythritol 4-phosphate + CTP + H+ => 4-(cytidine 5-diphospho)-2-C-methyl-D-erythritol + Diphosphate in the cytosol. 2-C-methyl-D-erythritol 4-phosphate cytidylyltransferase (EC 2.7.7.60), encoded by ECO5101_RS16475.
- 4-(cytidine 5-diphospho)-2-C-methyl-D-erythritol + ATP => 2-phospho-4-(cytidine 5-diphospho)-2-C-methyl-D-erythritol + ADP + H+ in the cytosol. 4-(cytidine 5-diphospho)-2-C-methyl-D-erythritol kinase (EC 2.7.1.148), encoded by ECO5101_RS02205.
- 2-phospho-4-(cytidine 5-diphospho)-2-C-methyl-D-erythritol => 2-C-methyl-D-erythritol 2,4-cyclodiphosphate + CMP in the cytosol. 2-C-methyl-D-erythritol 2,4-cyclodiphosphate synthase (EC 4.6.1.12), encoded by ECO5101_RS16480.
- 2-C-methyl-D-erythritol 2,4-cyclodiphosphate + NADH => 1-hydroxy-2-methyl-2-(E)-butenyl 4-diphosphate + H2O + NAD+ in the cytosol. 2C-methyl-D-erythritol 2,4 cyclodiphosphate dehydratase (EC 1.17.7.1), encoded by ECO5101_RS17820.
- 1-hydroxy-2-methyl-2-(E)-butenyl 4-diphosphate + H+ + NADH => Dimethylallyl diphosphate + H2O + NAD+ in the cytosol. 1-hydroxy-2-methyl-2-(E)-butenyl 4-diphosphate reductase (dmpp) (EC 1.17.1.2), encoded by ECO5101_RS23115.
- 1-hydroxy-2-methyl-2-(E)-butenyl 4-diphosphate + H+ + NADPH <=> Dimethylallyl diphosphate + H2O + NADP+ in the cytosol. 4-hydroxy-3-methylbut-2-enyl diphosphate reductase (NADP), reversible (EC 1.17.1.2), encoded by ECO5101_RS23115.
- 1-hydroxy-2-methyl-2-(E)-butenyl 4-diphosphate + H+ + NADH => H2O + Isopentenyl diphosphate + NAD+ in the cytosol. 1-hydroxy-2-methyl-2-(E)-butenyl 4-diphosphate reductase (ipdp) (EC 1.17.1.2), encoded by ECO5101_RS23115.
- 2-trans,6-trans,10-trans-geranylgeranyl diphosphate(3-) + Isopentenyl diphosphate => all-trans-Pentaprenyl diphosphate + Diphosphate in the cytosol. geranylgeranyltranstransferase (EC 2.5.1.81), encoded by ECO5101_RS14280.
- Isopentenyl diphosphate + all-trans-Pentaprenyl diphosphate => all-trans-Hexaprenyl diphosphate + Diphosphate in the cytosol. trans-pentaprenyltranstransferase (EC 2.5.1.90), encoded by ECO5101_RS14280.
- all-trans-Hexaprenyl diphosphate + Isopentenyl diphosphate => all-trans-Heptaprenyl diphosphate + Diphosphate in the cytosol. trans-hexaprenyltranstransferase (EC 2.5.1.30), encoded by ECO5101_RS14280.
- all-trans-Heptaprenyl diphosphate + Isopentenyl diphosphate => all-trans-Octaprenyl diphosphate + Diphosphate in the cytosol. all-trans-Heptaprenyltransferase (EC 2.5.1.90), encoded by ECO5101_RS14280.
- Farnesyl diphosphate + 4 Isopentenyl diphosphate => all-trans-Heptaprenyl diphosphate + 4 Diphosphate in the cytosol. prenyl transferase (EC 2.5.1.30), no gene assigned.
- 1-hydroxy-2-methyl-2-(E)-butenyl 4-diphosphate + H+ + NADPH => H2O + Isopentenyl diphosphate + NADP+ in the cytosol. isopentenyl-diphosphateNAD(P)+ oxidoreductase (EC 1.17.1.2), encoded by ECO5101_RS23115.
- 4-hydroxybenzoate + all-trans-Nonaprenyl diphosphate; solanesyl diphosphate <=> Nonaprenyl-4-hydroxybenzoate + Diphosphate in the cytosol. solanesyl-diphosphate:4-hydroxybenzoate nonaprenyltransferase, encoded by ECO5101_RS09375.